# Microbial metabolism in diverse environments - Escherichia coli O55:H7 CB9615 (EPEC) (part 1 of 2)
KEGG pathway eok01120
Organism: Escherichia coli O55:H7 CB9615 (EPEC) (Prokaryotes > Bacteria > Enterobacteria > Escherichia)
Genes are placed on KEGG's reference pathway by orthology. The organism may not use every step.
Class: Pathway map

## Pentose phosphate pathway (Pentose phosphate cycle) (module M00004, complete in this genome)
Step 1: beta-D-Glucose 6-phosphate <=> D-Glucono-1,5-lactone 6-phosphate. beta-D-Glucose 6-phosphate + NADP+ <=> D-Glucono-1,5-lactone 6-phosphate + NADPH + H+ (R02736, EC 1.1.1.363, 1.1.1.49). Catalysed by glucose-6-phosphate 1-dehydrogenase: zwf (G2583_2304). Alternatively: beta-D-Glucose 6-phosphate + NAD+ <=> D-Glucono-1,5-lactone 6-phosphate + NADH + H+ (R10907, EC 1.1.1.363). Catalysed by glucose-6-phosphate 1-dehydrogenase: zwf.
Step 2: D-Glucono-1,5-lactone 6-phosphate <=> 6-Phospho-D-gluconate. D-Glucono-1,5-lactone 6-phosphate + H2O <=> 6-Phospho-D-gluconate (R02035, EC 3.1.1.31). Catalysed by 6-phosphogluconolactonase: pgl (G2583_0933).
Step 3: 6-Phospho-D-gluconate <=> D-Ribulose 5-phosphate. 6-Phospho-D-gluconate + NADP+ <=> D-Ribulose 5-phosphate + CO2 + NADPH + H+ (R01528, EC 1.1.1.44). Catalysed by 6-phosphogluconate dehydrogenase: gnd (G2583_2553). Alternatively: 6-Phospho-D-gluconate + NAD+ <=> D-Ribulose 5-phosphate + CO2 + NADH + H+ (R10221, EC 1.1.1.343). Catalysed by 6-phosphogluconate dehydrogenase: gnd.
Step 4: D-Ribulose 5-phosphate <=> D-Xylulose 5-phosphate (R01529, EC 5.1.3.1). Catalysed by ribulose-phosphate 3-epimerase: rpe (G2583_4083).
Step 5: From the product of step 3: D-Ribulose 5-phosphate <=> D-Ribose 5-phosphate. D-Ribose 5-phosphate <=> D-Ribulose 5-phosphate (R01056, EC 5.3.1.6). Catalysed by ribose 5-phosphate isomerase A: rpiA (G2583_3569).
Step 6: D-Ribose 5-phosphate + D-Xylulose 5-phosphate <=> Sedoheptulose 7-phosphate + D-Glyceraldehyde 3-phosphate. Sedoheptulose 7-phosphate + D-Glyceraldehyde 3-phosphate <=> D-Ribose 5-phosphate + D-Xylulose 5-phosphate (R01641, EC 2.2.1.1). Catalysed by transketolase: tktB (G2583_2987), tktA (G2583_3593).
Step 7: Sedoheptulose 7-phosphate + D-Glyceraldehyde 3-phosphate <=> D-Erythrose 4-phosphate + D-Fructose 6-phosphate (R08575, EC 2.2.1.2). Catalysed by transaldolase: talB (G2583_0008), talA (G2583_2986).
Step 8: D-Erythrose 4-phosphate + D-Xylulose 5-phosphate <=> D-Fructose 6-phosphate + D-Glyceraldehyde 3-phosphate. D-Fructose 6-phosphate + D-Glyceraldehyde 3-phosphate <=> D-Erythrose 4-phosphate + D-Xylulose 5-phosphate (R01067, EC 2.2.1.1). Catalysed by transketolase: tktB, tktA.
Step 9: D-Fructose 6-phosphate <=> alpha-D-Glucose 6-phosphate. alpha-D-Glucose 6-phosphate <=> D-Fructose 6-phosphate (R13199, EC 5.3.1.9). Catalysed by glucose-6-phosphate isomerase: pgi (G2583_4850).
Step 10: alpha-D-Glucose 6-phosphate <=> beta-D-Glucose 6-phosphate (R02739, EC 5.1.3.15, 5.3.1.9). Catalysed by glucose-6-phosphate 1-epimerase: yeaD (G2583_2227); glucose-6-phosphate isomerase: pgi.

## Trans-cinnamate degradation, trans-cinnamate => acetyl-CoA (module M00545, complete in this genome)
Step 1: trans-Cinnamate <=> cis-3-(3-Carboxyethenyl)-3,5-cyclohexadiene-1,2-diol. trans-Cinnamate + Oxygen + NADH + H+ <=> cis-3-(3-Carboxyethenyl)-3,5-cyclohexadiene-1,2-diol + NAD+ (R06783, EC 1.14.12.19). Catalysed by 3-phenylpropionate/trans-cinnamate dioxygenase ferredoxin reductase component: hcaD (G2583_3072); 3-phenylpropionate/trans-cinnamate dioxygenase subunit alpha: hcaE (G2583_3068); 3-phenylpropionate/trans-cinnamate dioxygenase subunit beta: hcaF (G2583_3069); 3-phenylpropionate/trans-cinnamate dioxygenase ferredoxin component: hcaC (G2583_3070).
Step 2: cis-3-(3-Carboxyethenyl)-3,5-cyclohexadiene-1,2-diol <=> trans-2,3-Dihydroxycinnamate. cis-3-(3-Carboxyethenyl)-3,5-cyclohexadiene-1,2-diol + NAD+ <=> trans-2,3-Dihydroxycinnamate + NADH + H+ (R06785, EC 1.3.1.87). Catalysed by 2,3-dihydroxy-2,3-dihydrophenylpropionate dehydrogenase: hcaB (G2583_3071).
Step 3: From the substrate of step 1: trans-Cinnamate => trans-3-Hydroxycinnamate. Reaction R06781. No gene is listed for this step.
Step 4: trans-3-Hydroxycinnamate <=> trans-2,3-Dihydroxycinnamate. trans-3-Hydroxycinnamate + Oxygen + NADH + H+ <=> trans-2,3-Dihydroxycinnamate + H2O + NAD+ (R06787, EC 1.14.13.127). Catalysed by 3-(3-hydroxy-phenyl)propionate hydroxylase: mhpA (G2583_0460).
Step 5: trans-2,3-Dihydroxycinnamate <=> 2-Hydroxy-6-ketononatrienedioate. trans-2,3-Dihydroxycinnamate + Oxygen <=> 2-Hydroxy-6-ketononatrienedioate (R06788, EC 1.13.11.16). Catalysed by 2,3-dihydroxyphenylpropionate 1,2-dioxygenase: mhpB (G2583_0461).
Step 6: 2-Hydroxy-6-ketononatrienedioate <=> 2-Hydroxy-2,4-pentadienoate. 2-Hydroxy-6-ketononatrienedioate + H2O <=> 2-Hydroxy-2,4-pentadienoate + Fumarate (R06789, EC 3.7.1.14). Catalysed by 2-hydroxy-6-oxonona-2,4-dienedioate hydrolase: mhpC (G2583_0462).
Step 7: 2-Hydroxy-2,4-pentadienoate <=> 4-Hydroxy-2-oxopentanoate. 2-Hydroxy-2,4-pentadienoate + H2O <=> 4-Hydroxy-2-oxopentanoate (R02601, EC 4.2.1.80). Catalysed by 2-keto-4-pentenoate hydratase: mhpD (G2583_0463).
Step 8: 4-Hydroxy-2-oxopentanoate <=> Acetaldehyde. Acetaldehyde + Pyruvate <=> 4-Hydroxy-2-oxopentanoate (R00750, EC 4.1.3.39). Catalysed by 4-hydroxy 2-oxovalerate aldolase: mhpE (G2583_0465).
Step 9: Acetaldehyde <=> Acetyl-CoA. Acetaldehyde + CoA + NAD+ <=> Acetyl-CoA + NADH + H+ (R00228, EC 1.2.1.10). Catalysed by aldehyde dehydrogenase: eutE (G2583_2977); acetaldehyde dehydrogenase / alcohol dehydrogenase: adhE (G2583_1513); acetaldehyde dehydrogenase: mhpF (G2583_0464).

## Lysine degradation, bacteria, L-lysine => succinate (module M00956, complete in this genome)
Step 1: L-Lysine <=> Cadaverine. L-Lysine <=> Cadaverine + CO2 (R00462, EC 4.1.1.18). Catalysed by lysine decarboxylase: ldcC (G2583_0189), cadA (G2583_4958).
Step 2: Cadaverine <=> 5-Aminopentanal. Cadaverine + 2-Oxoglutarate <=> 5-Aminopentanal + L-Glutamate (R12214, EC 2.6.1.82). Catalysed by putrescine aminotransferase: ygjG (G2583_3797).
Step 3: 5-Aminopentanal <=> 5-Aminopentanoate. 5-Aminopentanal + NAD+ + H2O <=> 5-Aminopentanoate + NADH + H+ (R12215, EC 1.2.1.19). Catalysed by aminobutyraldehyde dehydrogenase: ydcW (G2583_1805).
Step 4: 5-Aminopentanoate <=> 5-Oxopentanoate. 5-Aminopentanoate + 2-Oxoglutarate <=> 5-Oxopentanoate + L-Glutamate (R02274, EC 2.6.1.48). Catalysed by 4-aminobutyrate aminotransferase / (S)-3-amino-2-methylpropionate transaminase / 5-aminovalerate transaminase: gabT (G2583_3308).
Step 5: 5-Oxopentanoate <=> Glutarate. 5-Oxopentanoate + NAD+ + H2O <=> Glutarate + NADH + H+ (R02401, EC 1.2.1.20). Catalysed by succinate-semialdehyde dehydrogenase / glutarate-semialdehyde dehydrogenase: gabD (G2583_3307).
Step 6: Glutarate + 2-Oxoglutarate <=> (S)-2-Hydroxyglutarate + Succinate. Glutarate + 2-Oxoglutarate + Oxygen <=> (S)-2-Hydroxyglutarate + Succinate + CO2 (R12216, EC 1.14.11.64). Catalysed by glutarate dioxygenase: csiD (G2583_3305).
Step 7: (S)-2-Hydroxyglutarate <=> 2-Oxoglutarate. (S)-2-Hydroxyglutarate + Quinone <=> 2-Oxoglutarate + Hydroquinone (R12217, EC 1.1.5.13). Catalysed by (S)-2-hydroxyglutarate dehydrogenase: ygaF (G2583_3306).

## Methylcitrate cycle (module M00982, complete in this genome)
Step 1: Oxaloacetate + Propanoyl-CoA <=> 2-Methylcitrate. 2-Methylcitrate + CoA <=> Propanoyl-CoA + Oxaloacetate + H2O (R00931, EC 2.3.3.5). Catalysed by 2-methylcitrate synthase: prpC (G2583_0443).
Step 2: 2-Methylcitrate <=> 2-Methyl-trans-aconitate. Reaction R11263. No gene is listed for this step.
Step 3: 2-Methyl-trans-aconitate <=> (Z)-But-2-ene-1,2,3-tricarboxylate. Reaction R11264. No gene is listed for this step.
- Alternative to steps 2-3: 2-Methylcitrate <=> (Z)-But-2-ene-1,2,3-tricarboxylate. 2-Methylcitrate <=> (Z)-But-2-ene-1,2,3-tricarboxylate + H2O (R04424, EC 4.2.1.79). Catalysed by 2-methylcitrate dehydratase: prpD (G2583_0444).
Step 4: (Z)-But-2-ene-1,2,3-tricarboxylate <=> (2S,3R)-3-Hydroxybutane-1,2,3-tricarboxylate. (2S,3R)-3-Hydroxybutane-1,2,3-tricarboxylate <=> (Z)-But-2-ene-1,2,3-tricarboxylate + H2O (R04425, EC 4.2.1.99). Catalysed by aconitate hydratase 2 / 2-methylisocitrate dehydratase: acnB (G2583_0122); aconitate hydratase A / 2-methylisocitrate dehydratase: acnA (G2583_1617).
Step 5: (2S,3R)-3-Hydroxybutane-1,2,3-tricarboxylate <=> Succinate. (2S,3R)-3-Hydroxybutane-1,2,3-tricarboxylate <=> Pyruvate + Succinate (R00409, EC 4.1.3.30). Catalysed by isocitrate/methylisocitrate lyase: aceA (G2583_4832); methylisocitrate lyase: prpB (G2583_0442).
Step 6: Succinate <=> Fumarate. Quinone + Succinate <=> Hydroquinone + Fumarate (R02164, EC 1.3.5.1). Catalysed by succinate dehydrogenase flavoprotein subunit: sdhA (G2583_0878); succinate dehydrogenase iron-sulfur subunit: sdhB (G2583_0879); succinate dehydrogenase cytochrome b subunit: sdhC (G2583_0876); succinate dehydrogenase membrane anchor subunit: sdhD (G2583_0877); succinate dehydrogenase flavoprotein subunit: frdA (G2583_4983); succinate dehydrogenase iron-sulfur subunit: frdB (G2583_4982); succinate dehydrogenase subunit C: frdC (G2583_4981); succinate dehydrogenase subunit D: frdD (G2583_4980).
Step 7: Fumarate <=> (S)-Malate. (S)-Malate <=> Fumarate + H2O (R01082, EC 4.2.1.2). Catalysed by fumarate hydratase D: ydhZ (G2583_2070); fumarate hydratase, class I: fumA (G2583_0888), fumA (G2583_2006), fumB (G2583_4948); fumarate hydratase, class II: fumC (G2583_2005); fumarate hydratase E: yggD (G2583_3588).
Step 8: (S)-Malate <=> Oxaloacetate. (S)-Malate + NAD+ <=> Oxaloacetate + NADH + H+ (R00342, EC 1.1.1.37). Catalysed by malate dehydrogenase: mdh (G2583_3956). Alternatively: (S)-Malate + Quinone <=> Oxaloacetate + Hydroquinone (R00361, EC 1.1.5.4). Catalysed by malate dehydrogenase (quinone): mqo (G2583_2751).

## Ascorbate degradation, ascorbate => D-xylulose-5P (module M00550, complete in this genome)
Step 1: Ascorbate <=> L-Ascorbate 6-phosphate. Protein N(pi)-phospho-L-histidine + Ascorbate <=> Protein histidine + L-Ascorbate 6-phosphate (R07671, EC 2.7.1.194). Catalysed by ascorbate PTS system EIIA or EIIAB component: ulaC (G2583_5022); ascorbate PTS system EIIB component: G2583_1092, ulaB (G2583_5021); ascorbate PTS system EIIC component: ulaA (G2583_1091), ulaA (G2583_5020).
Step 2: L-Ascorbate 6-phosphate <=> 3-Dehydro-L-gulonate 6-phosphate. L-Ascorbate 6-phosphate + H2O <=> 3-Dehydro-L-gulonate 6-phosphate (R07677, EC 3.1.1.-). Catalysed by L-ascorbate 6-phosphate lactonase: ulaG (G2583_5019).
Step 3: 3-Dehydro-L-gulonate 6-phosphate <=> L-Xylulose 5-phosphate. 3-Dehydro-L-gulonate 6-phosphate + H+ <=> L-Xylulose 5-phosphate + CO2 (R07125, EC 4.1.1.85). Catalysed by 3-dehydro-L-gulonate-6-phosphate decarboxylase: ulaD (G2583_5023).
Step 4: L-Xylulose 5-phosphate <=> L-Ribulose 5-phosphate. L-Ribulose 5-phosphate <=> L-Xylulose 5-phosphate (R03244, EC 5.1.3.22). Catalysed by L-ribulose-5-phosphate 3-epimerase: ulaE (G2583_5024).
Step 5: L-Ribulose 5-phosphate <=> D-Xylulose 5-phosphate (R05850, EC 5.1.3.4). Catalysed by L-ribulose-5-phosphate 4-epimerase: araD (G2583_0064), ulaF (G2583_5025).

## Galacturonate degradation, bacteria, galacturonate => pyruvate + glyceraldehyde-3P (module M00631, complete in this genome)
Step 1: D-Galacturonate <=> D-Tagaturonate (R01983, EC 5.3.1.12). Catalysed by glucuronate isomerase: uxaC (G2583_3816).
Step 2: D-Tagaturonate <=> D-Altronate. D-Altronate + NAD+ <=> D-Tagaturonate + NADH + H+ (R02555, EC 1.1.1.58). Catalysed by tagaturonate reductase: uxaB (G2583_1886).
Step 3: D-Altronate <=> 2-Dehydro-3-deoxy-D-gluconate. D-Altronate <=> 2-Dehydro-3-deoxy-D-gluconate + H2O (R01540, EC 4.2.1.7). Catalysed by altronate hydrolase: uxaA (G2583_3815).
Step 4: 2-Dehydro-3-deoxy-D-gluconate <=> 2-Dehydro-3-deoxy-6-phospho-D-gluconate. ATP + 2-Dehydro-3-deoxy-D-gluconate <=> ADP + 2-Dehydro-3-deoxy-6-phospho-D-gluconate (R01541, EC 2.7.1.45). Catalysed by 2-dehydro-3-deoxygluconokinase: kdgK (G2583_4262).
Step 5: 2-Dehydro-3-deoxy-6-phospho-D-gluconate <=> Pyruvate + D-Glyceraldehyde 3-phosphate. 2-Dehydro-3-deoxy-6-phospho-D-gluconate <=> D-Glyceraldehyde 3-phosphate + Pyruvate (R05605, EC 4.1.2.14). Catalysed by 2-dehydro-3-deoxyphosphogluconate aldolase / (4S)-4-hydroxy-2-oxoglutarate aldolase: eda (G2583_2302).

## Assimilatory sulfate reduction, sulfate => H2S (module M00176, complete in this genome)
Step 1: Sulfate <=> Adenylyl sulfate. ATP + Sulfate <=> Diphosphate + Adenylyl sulfate (R00529, EC 2.7.7.4). Catalysed by sulfate adenylyltransferase subunit 1: cysN (G2583_3399); sulfate adenylyltransferase subunit 2: cysD (G2583_3400).
Step 2: Adenylyl sulfate <=> 3'-Phosphoadenylyl sulfate. ATP + Adenylyl sulfate <=> ADP + 3'-Phosphoadenylyl sulfate (R00509, EC 2.7.1.25). Catalysed by adenylylsulfate kinase: cysC (G2583_3398).
Step 3: 3'-Phosphoadenylyl sulfate <=> Sulfite. Thioredoxin + 3'-Phosphoadenylyl sulfate <=> Thioredoxin disulfide + Sulfite + Adenosine 3',5'-bisphosphate (R02021, EC 1.8.4.8). Catalysed by phosphoadenosine phosphosulfate reductase: cysH (G2583_3412).
Step 4: Sulfite <=> Hydrogen sulfide. Hydrogen sulfide + 3 NADP+ + 3 H2O <=> Sulfite + 3 NADPH + 3 H+ (R00858, EC 1.8.1.2). Catalysed by sulfite reductase (NADPH) flavoprotein alpha-component: cysJ (G2583_3414); sulfite reductase (NADPH) hemoprotein beta-component: cysI (G2583_3413).

## Dissimilatory nitrate reduction, nitrate => ammonia (module M00530, complete in this genome)
Step 1: Nitrate => Nitrite. Nitrite + Acceptor + H2O <=> Nitrate + Reduced acceptor (R00798, EC 1.7.99.-). Catalysed by nitrate reductase / nitrite oxidoreductase, alpha subunit: narG (G2583_1497), narZ (G2583_1830); nitrate reductase / nitrite oxidoreductase, beta subunit: narH (G2583_1498), narY (G2583_1829); nitrate reductase gamma subunit: narI (G2583_1500), narV (G2583_1827); nitrate reductase (cytochrome): napA (G2583_2747); nitrate reductase (cytochrome), electron transfer subunit: napB (G2583_2744). Alternatively: Nitrate + Hydroquinone <=> Nitrite + Quinone + H2O (R09497, EC 1.7.5.1). Catalysed by nitrate reductase / nitrite oxidoreductase, alpha subunit: narG, narZ; nitrate reductase / nitrite oxidoreductase, beta subunit: narH, narY; nitrate reductase gamma subunit: narI, narV. Alternatively: 2 Ferrocytochrome + Nitrate <=> 2 Ferricytochrome + Nitrite + H2O (R03071, EC 1.9.6.1). Catalysed by nitrate reductase (cytochrome): napA.
Step 2: Nitrite <=> Ammonia. Ammonia + 3 NAD+ + 2 H2O <=> Nitrite + 3 NADH + 3 H+ (R00787, EC 1.7.1.15). Catalysed by nitrite reductase (NADH) large subunit: nirB (G2583_4071); nitrite reductase (NADH) small subunit: nirD (G2583_4072). Alternatively: Ammonia + 2 H2O + 6 Ferricytochrome c <=> Nitrite + 6 Ferrocytochrome c + 6 H+ (R05712, EC 1.7.2.2). Catalysed by nitrite reductase (cytochrome c-552): nrfA (G2583_4895).

## Phosphate acetyltransferase-acetate kinase pathway, acetyl-CoA => acetate (module M00579, complete in this genome)
Step 1: Acetyl-CoA <=> Acetyl phosphate. Acetyl-CoA + Orthophosphate <=> CoA + Acetyl phosphate (R00230, EC 2.3.1.8). Catalysed by phosphate acetyltransferase: pta (G2583_2834).
Step 2: Acetyl phosphate <=> Acetate. ATP + Acetate <=> ADP + Acetyl phosphate (R00315, EC 2.7.2.1). Catalysed by acetate kinase: ackA (G2583_2833).

## Reductive pentose phosphate cycle (Calvin cycle) (module M00165, partly present)
Step 1: CO2 + D-Ribulose 1,5-bisphosphate <=> 3-Phospho-D-glycerate. Reaction R00024. No gene is listed for this step.
Step 2: 3-Phospho-D-glycerate <=> 3-Phospho-D-glyceroyl phosphate. ATP + 3-Phospho-D-glycerate <=> ADP + 3-Phospho-D-glyceroyl phosphate (R01512, EC 2.7.2.3). Catalysed by phosphoglycerate kinase: pgk (G2583_3580).
Step 3: 3-Phospho-D-glyceroyl phosphate <=> D-Glyceraldehyde 3-phosphate. D-Glyceraldehyde 3-phosphate + Orthophosphate + NAD+ <=> 3-Phospho-D-glyceroyl phosphate + NADH + H+ (R01061, EC 1.2.1.12). Catalysed by glyceraldehyde 3-phosphate dehydrogenase (phosphorylating): gapC (G2583_1778), gapA (G2583_2226).
Step 4: D-Glyceraldehyde 3-phosphate <=> Glycerone phosphate (R01015, EC 5.3.1.1). Catalysed by triosephosphate isomerase (TIM): tpiA (G2583_4724).
Step 5: D-Glyceraldehyde 3-phosphate + Glycerone phosphate <=> D-Fructose 1,6-bisphosphate. D-Fructose 1,6-bisphosphate <=> Glycerone phosphate + D-Glyceraldehyde 3-phosphate (R01068, EC 4.1.2.13). Catalysed by fructose-bisphosphate aldolase, class II: fbaA (G2583_3579), G2583_4912; fructose-bisphosphate aldolase, class I: fbaB (G2583_2629).
Step 6: D-Fructose 1,6-bisphosphate <=> D-Fructose 6-phosphate. D-Fructose 1,6-bisphosphate + H2O <=> D-Fructose 6-phosphate + Orthophosphate (R00762, EC 3.1.3.11). Catalysed by fructose-1,6-bisphosphatase II: yggF (G2583_3589), glpX (G2583_4730); fructose-1,6-bisphosphatase I: fbp (G2583_5061).
Step 7: D-Fructose 6-phosphate + D-Glyceraldehyde 3-phosphate <=> D-Erythrose 4-phosphate + D-Xylulose 5-phosphate. Reaction R01067 (tktB, tktA), as in step 8 of module M00004.
Step 8: D-Erythrose 4-phosphate + Glycerone phosphate <=> Sedoheptulose 1,7-bisphosphate. Sedoheptulose 1,7-bisphosphate <=> Glycerone phosphate + D-Erythrose 4-phosphate (R01829, EC 4.1.2.13). Catalysed by fructose-bisphosphate aldolase, class II: fbaA, G2583_4912; fructose-bisphosphate aldolase, class I: fbaB.
Step 9: From the product of step 7: D-Erythrose 4-phosphate + D-Fructose 6-phosphate <=> Sedoheptulose 7-phosphate + D-Glyceraldehyde 3-phosphate. Reaction R08575 (talB, talA), as in step 7 of module M00004.
Step 10: From the product of step 8: Sedoheptulose 1,7-bisphosphate <=> Sedoheptulose 7-phosphate. Reaction R01845. No gene is listed for this step.
Step 11: Sedoheptulose 7-phosphate + D-Glyceraldehyde 3-phosphate <=> D-Ribose 5-phosphate + D-Xylulose 5-phosphate. Reaction R01641 (tktB, tktA), as in step 6 of module M00004.
Step 12: D-Ribose 5-phosphate <=> D-Ribulose 5-phosphate. Reaction R01056 (rpiA), as in step 5 of module M00004.
Step 13: From the product of step 11: D-Xylulose 5-phosphate <=> D-Ribulose 5-phosphate. Reaction R01529 (rpe), as in step 4 of module M00004.
Step 14: D-Ribulose 5-phosphate <=> D-Ribulose 1,5-bisphosphate. ATP + D-Ribulose 5-phosphate <=> ADP + D-Ribulose 1,5-bisphosphate (R01523, EC 2.7.1.19). Catalysed by phosphoribulokinase: prkB (G2583_4061).

## Reductive citrate cycle (Arnon-Buchanan cycle) (module M00173, partly present)
Step 1: Acetyl-CoA <=> Pyruvate. 2 Reduced ferredoxin + Acetyl-CoA + CO2 + 2 H+ <=> 2 Oxidized ferredoxin + Pyruvate + CoA (R01196, EC 1.2.7.1). Catalysed by pyruvate-ferredoxin/flavodoxin oxidoreductase: ydbK (G2583_1754). Alternatively: Pyruvate + CoA + Oxidized flavodoxin <=> Acetyl-CoA + CO2 + Reduced flavodoxin (R10866, EC 1.2.8.1). Catalysed by pyruvate-ferredoxin/flavodoxin oxidoreductase: ydbK.
Step 2: Pyruvate <=> Phosphoenolpyruvate. ATP + Pyruvate + H2O <=> AMP + Phosphoenolpyruvate + Orthophosphate (R00199, EC 2.7.9.2). Catalysed by pyruvate, water dikinase: pps (G2583_2099).
Step 3: Phosphoenolpyruvate <=> Oxaloacetate. Orthophosphate + Oxaloacetate <=> H2O + Phosphoenolpyruvate + CO2 (R00345, EC 4.1.1.31). Catalysed by phosphoenolpyruvate carboxylase: ppc (G2583_4768).
Step 4: Oxaloacetate <=> (S)-Malate. Reaction R00342 (mdh), as in step 8 of module M00982.
Step 5: (S)-Malate <=> Fumarate. Reaction R01082 (ydhZ, fumA, fumB, fumC, yggD), as in step 7 of module M00982.
Step 6: Fumarate <=> Succinate. Reaction R02164 (sdhA, sdhB, sdhC, sdhD, frdA, frdB, frdC, frdD), as in step 6 of module M00982.
Step 7: Succinate <=> Succinyl-CoA. ATP + Succinate + CoA <=> ADP + Orthophosphate + Succinyl-CoA (R00405, EC 6.2.1.5). Catalysed by succinyl-CoA synthetase alpha subunit: sucD (G2583_0884); succinyl-CoA synthetase beta subunit: sucC (G2583_0883).
Step 8: Succinyl-CoA <=> 2-Oxoglutarate. Reaction R01197. No gene is listed for this step.
Step 9: 2-Oxoglutarate <=> Isocitrate. Isocitrate + NADP+ <=> 2-Oxoglutarate + CO2 + NADPH + H+ (R00267, EC 1.1.1.42). Catalysed by isocitrate dehydrogenase: icd (G2583_1412).
Step 10: Isocitrate <=> cis-Aconitate. Isocitrate <=> cis-Aconitate + H2O (R01900, EC 4.2.1.3). Catalysed by aconitate hydratase 2 / 2-methylisocitrate dehydratase: acnB; aconitate hydratase A / 2-methylisocitrate dehydratase: acnA.
Step 11: cis-Aconitate <=> Citrate. Citrate <=> cis-Aconitate + H2O (R01325, EC 4.2.1.3). Catalysed by aconitate hydratase 2 / 2-methylisocitrate dehydratase: acnB; aconitate hydratase A / 2-methylisocitrate dehydratase: acnA.
Step 12: Citrate <=> (3S)-Citryl-CoA. Reaction R01322. No gene is listed for this step.
Step 13: (3S)-Citryl-CoA <=> Oxaloacetate + Acetyl-CoA. Reaction R00354. No gene is listed for this step.

## Methylaspartate cycle (module M00740, partly present)
Step 1: Oxaloacetate + Acetyl-CoA <=> Citrate. Citrate + CoA <=> Acetyl-CoA + H2O + Oxaloacetate (R00351, EC 2.3.3.1, 2.3.3.5). Catalysed by citrate synthase: gltA (G2583_0875); 2-methylcitrate synthase: prpC.
Step 2: Citrate <=> cis-Aconitate. Reaction R01325 (acnB, acnA), as in step 11 of module M00173.
Step 3: cis-Aconitate <=> Isocitrate. Reaction R01900 (acnB, acnA), as in step 10 of module M00173.
Step 4: Isocitrate <=> Oxalosuccinate. Isocitrate + NADP+ <=> Oxalosuccinate + NADPH + H+ (R01899, EC 1.1.1.42). Catalysed by isocitrate dehydrogenase: icd.
Step 5: Oxalosuccinate <=> 2-Oxoglutarate. Oxalosuccinate <=> 2-Oxoglutarate + CO2 (R00268, EC 1.1.1.42). Catalysed by isocitrate dehydrogenase: icd.
Step 6: 2-Oxoglutarate <=> L-Glutamate. L-Glutamate + NADP+ + H2O <=> 2-Oxoglutarate + Ammonia + NADPH + H+ (R00248, EC 1.4.1.13, 1.4.1.4). Catalysed by glutamate dehydrogenase (NADP+): gdhA (G2583_2207); glutamate synthase (NADPH) large chain: gltB (G2583_3938); glutamate synthase (NADPH) small chain: gltD (G2583_3939).
Step 7: L-Glutamate <=> L-threo-3-Methylaspartate. L-threo-3-Methylaspartate <=> L-Glutamate (R00262, EC 5.4.99.1). Catalysed by methylaspartate mutase sigma subunit: mamA (G2583_0895); methylaspartate mutase epsilon subunit: mutE (G2583_0893).
Step 8: L-threo-3-Methylaspartate <=> Mesaconate. L-threo-3-Methylaspartate <=> Mesaconate + Ammonia (R03696, EC 4.3.1.2). Catalysed by methylaspartate ammonia-lyase: G2583_0892.
Step 9: Mesaconate <=> 2-Methylfumaryl-CoA. Reaction R10904. No gene is listed for this step.
Step 10: 2-Methylfumaryl-CoA <=> L-erythro-3-Methylmalyl-CoA. Reaction R05076. No gene is listed for this step.
Step 11: L-erythro-3-Methylmalyl-CoA <=> Glyoxylate. Reaction R00934. No gene is listed for this step.
Step 12: Glyoxylate + Acetyl-CoA <=> L-Malyl-CoA. Reaction R00473. No gene is listed for this step.
Step 13: L-Malyl-CoA <=> (S)-Malate. Reaction R10612. No gene is listed for this step.
Step 14: (S)-Malate <=> Oxaloacetate. Reaction R00342 (mdh), as in step 8 of module M00982.

## Lysine degradation, bacteria, L-lysine => glutarate => succinate/acetyl-CoA (module M00957, partly present)
Step 1: L-Lysine <=> 5-Aminopentanamide. Reaction R00449. No gene is listed for this step.
Step 2: 5-Aminopentanamide <=> 5-Aminopentanoate. Reaction R02273. No gene is listed for this step.
Step 3: 5-Aminopentanoate <=> 5-Oxopentanoate. Reaction R02274 (gabT), as in step 4 of module M00956.
Step 4: 5-Oxopentanoate <=> Glutarate. Reaction R02401 (gabD), as in step 5 of module M00956.
Step 5: Glutarate + 2-Oxoglutarate <=> (S)-2-Hydroxyglutarate + Succinate. Reaction R12216 (csiD), as in step 6 of module M00956.
Step 6: (S)-2-Hydroxyglutarate <=> 2-Oxoglutarate. Reaction R12217 (ygaF), as in step 7 of module M00956.
Step 7: From the product of step 4: Glutarate <=> Glutaryl-CoA. Reaction R13035. No gene is listed for this step.
Step 8: Glutaryl-CoA <=> Crotonoyl-CoA. Reaction R02488. No gene is listed for this step.
Step 9: Crotonoyl-CoA <=> (S)-3-Hydroxybutanoyl-CoA. (S)-3-Hydroxybutanoyl-CoA <=> Crotonoyl-CoA + H2O (R03026, EC 4.2.1.17). Catalysed by 3-hydroxyacyl-CoA dehydrogenase / enoyl-CoA hydratase / 3-hydroxybutyryl-CoA epimerase: fadJ (G2583_2877); 3-hydroxyacyl-CoA dehydrogenase / enoyl-CoA hydratase / 3-hydroxybutyryl-CoA epimerase / enoyl-CoA isomerase: fadB (G2583_4644).
Step 10: (S)-3-Hydroxybutanoyl-CoA <=> Acetoacetyl-CoA. (S)-3-Hydroxybutanoyl-CoA + NAD+ <=> Acetoacetyl-CoA + NADH + H+ (R01975, EC 1.1.1.35). Catalysed by 3-hydroxyacyl-CoA dehydrogenase / enoyl-CoA hydratase / 3-hydroxybutyryl-CoA epimerase: fadJ; 3-hydroxyacyl-CoA dehydrogenase / enoyl-CoA hydratase / 3-hydroxybutyryl-CoA epimerase / enoyl-CoA isomerase: fadB.
Step 11: Acetoacetyl-CoA <=> Acetyl-CoA. 2 Acetyl-CoA <=> CoA + Acetoacetyl-CoA (R00238, EC 2.3.1.16, 2.3.1.9). Catalysed by acetyl-CoA C-acetyltransferase: yqeF (G2583_3501); acetyl-CoA acyltransferase: fadI (G2583_2878), fadA (G2583_4643).

## Further reactions
- Acetyl-CoA <=> Malonyl-CoA. ATP + Acetyl-CoA + HCO3- <=> ADP + Orthophosphate + Malonyl-CoA (R00742, EC 6.4.1.2). Catalysed by acetyl-CoA carboxylase, biotin carboxylase subunit: accC (G2583_3975); acetyl-CoA carboxylase carboxyl transferase subunit alpha: accA (G2583_0188); acetyl-CoA carboxylase carboxyl transferase subunit beta: accD (G2583_2853); acetyl-CoA carboxylase biotin carboxyl carrier protein: accB (G2583_3974).
- 3-Hydroxypropionyl-CoA <=> Propenoyl-CoA. 3-Hydroxypropionyl-CoA <=> Propenoyl-CoA + H2O (R03045, EC 4.2.1.17). Catalysed by 3-hydroxyacyl-CoA dehydrogenase / enoyl-CoA hydratase / 3-hydroxybutyryl-CoA epimerase: fadJ; 3-hydroxyacyl-CoA dehydrogenase / enoyl-CoA hydratase / 3-hydroxybutyryl-CoA epimerase / enoyl-CoA isomerase: fadB.
- Propenoyl-CoA <=> Propanoyl-CoA. Propanoyl-CoA + NADP+ <=> Propenoyl-CoA + NADPH + H+ (R00919, EC 1.3.1.-). Catalysed by acrylyl-CoA reductase (NADPH): yhdH (G2583_3972).
- (R)-Methylmalonyl-CoA <=> Succinyl-CoA (R00833, EC 5.4.99.2). Catalysed by methylmalonyl-CoA mutase: scpA (G2583_3571).
- 2-Hydroxymuconate <=> gamma-Oxalocrotonate (R03966, EC 5.3.2.6). Catalysed by 4-oxalocrotonate tautomerase: pptA (G2583_1823).
- 2-Hydroxy-5-methyl-cis,cis-muconate <=> 2-Oxo-5-methyl-cis-muconate (R05389, EC 5.3.2.6). Catalysed by 4-oxalocrotonate tautomerase: pptA.
- L-Lysine <=> D-Lysine (R00460, EC 5.1.1.10). Catalysed by amino-acid racemase: ygeA (G2583_3497).
- 2-Oxoadipate <=> (R)-2-Hydroxyglutarate. 2-Oxoadipate + Oxygen <=> (R)-2-Hydroxyglutarate + CO2 (R13011, EC 1.13.11.93). Catalysed by 2-oxoadipate dioxygenase/decarboxylase: ydcJ (G2583_1785).
- (R)-2-Hydroxyglutarate <=> 2-Oxoglutarate (R13036, EC 1.1.-.-). Catalysed by (R)-2-hydroxyglutarate dehydrogenase: ydiJ (G2583_2083).
- Glycine <=> L-Serine. 5,10-Methylenetetrahydrofolate + Glycine + H2O <=> Tetrahydrofolate + L-Serine (R00945, EC 2.1.2.1). Catalysed by glycine hydroxymethyltransferase: glyA (G2583_3081).
- Hydroxypyruvate <=> D-Glycerate. D-Glycerate + NAD+ <=> Hydroxypyruvate + NADH + H+ (R01388, EC 1.1.1.81). Catalysed by glyoxylate/hydroxypyruvate/2-ketogluconate reductase: ghrB (G2583_4295); glyoxylate/hydroxypyruvate reductase: ghrA (G2583_1291).
- D-Glycerate <=> 2-Phospho-D-glycerate. D-Glycerate + ATP <=> 2-Phospho-D-glycerate + ADP (R08572, EC 2.7.1.165). Catalysed by glycerate 2-kinase: glxK (G2583_0634), garK (G2583_3846).
- 2-Phospho-D-glycerate <=> Phosphoenolpyruvate. 2-Phospho-D-glycerate <=> Phosphoenolpyruvate + H2O (R00658, EC 4.2.1.11). Catalysed by enolase 1/2/3: eno (G2583_3431).
- 5-Carboxy-2-pentenoyl-CoA <=> (3S)-3-Hydroxyadipyl-CoA. 5-Carboxy-2-pentenoyl-CoA + H2O <=> (3S)-3-Hydroxyadipyl-CoA (R06942, EC 4.2.1.17). Catalysed by 3-hydroxyacyl-CoA dehydrogenase / enoyl-CoA hydratase / 3-hydroxybutyryl-CoA epimerase: fadJ; 3-hydroxyacyl-CoA dehydrogenase / enoyl-CoA hydratase / 3-hydroxybutyryl-CoA epimerase / enoyl-CoA isomerase: fadB.
- (3S)-3-Hydroxyadipyl-CoA <=> 3-Oxoadipyl-CoA. (3S)-3-Hydroxyadipyl-CoA + NAD+ <=> 3-Oxoadipyl-CoA + NADH + H+ (R06941, EC 1.1.1.35). Catalysed by 3-hydroxyacyl-CoA dehydrogenase / enoyl-CoA hydratase / 3-hydroxybutyryl-CoA epimerase: fadJ; 3-hydroxyacyl-CoA dehydrogenase / enoyl-CoA hydratase / 3-hydroxybutyryl-CoA epimerase / enoyl-CoA isomerase: fadB.
- 3-Oxoadipyl-CoA <=> Succinyl-CoA. Succinyl-CoA + Acetyl-CoA <=> CoA + 3-Oxoadipyl-CoA (R00829, EC 2.3.1.16). Catalysed by acetyl-CoA acyltransferase: fadI, fadA.
- Acetate <=> Acetyl-CoA. ATP + Acetate + CoA <=> AMP + Diphosphate + Acetyl-CoA (R00235, EC 6.2.1.1). Catalysed by acetyl-CoA synthetase: acs (G2583_4894).
- 10-Formyltetrahydrofolate <=> 5,10-Methenyltetrahydrofolate. 5,10-Methenyltetrahydrofolate + H2O <=> 10-Formyltetrahydrofolate + H+ (R01655, EC 3.5.4.9). Catalysed by methylenetetrahydrofolate dehydrogenase (NADP+) / methenyltetrahydrofolate cyclohydrolase: folD (G2583_0649).
- 5,10-Methenyltetrahydrofolate <=> 5,10-Methylenetetrahydrofolate. 5,10-Methylenetetrahydrofolate + NADP+ <=> 5,10-Methenyltetrahydrofolate + NADPH (R01220, EC 1.5.1.5). Catalysed by methylenetetrahydrofolate dehydrogenase (NADP+) / methenyltetrahydrofolate cyclohydrolase: folD.
- 5,10-Methylenetetrahydrofolate <=> 5-Methyltetrahydrofolate. 5-Methyltetrahydrofolate + NAD+ <=> 5,10-Methylenetetrahydrofolate + NADH + H+ (R07168, EC 1.5.1.54). Catalysed by methylenetetrahydrofolate reductase (NADH): metF (G2583_4753).
- (2R)-3-Sulfolactate <=> 3-Sulfopyruvate. (2R)-3-Sulfolactate + NAD+ <=> 3-Sulfopyruvate + NADH + H+ (R07136, EC 1.1.1.37). Catalysed by malate dehydrogenase: mdh.
- L-Aspartate <=> 4-Phospho-L-aspartate. ATP + L-Aspartate <=> ADP + 4-Phospho-L-aspartate (R00480, EC 2.7.2.4). Catalysed by aspartate kinase: lysC (G2583_4849); bifunctional aspartokinase / homoserine dehydrogenase 1: thrA (G2583_0002); bifunctional aspartokinase / homoserine dehydrogenase 2: metL (G2583_4752).
- 4-Phospho-L-aspartate <=> L-Aspartate 4-semialdehyde. L-Aspartate 4-semialdehyde + Orthophosphate + NADP+ <=> 4-Phospho-L-aspartate + NADPH + H+ (R02291, EC 1.2.1.11). Catalysed by aspartate-semialdehyde dehydrogenase: asd (G2583_4134).
- D-Fructose 6-phosphate <=> D-Fructose 1,6-bisphosphate. ATP + D-Fructose 6-phosphate <=> ADP + D-Fructose 1,6-bisphosphate (R00756, EC 2.7.1.11). Catalysed by 6-phosphofructokinase 1: pfkA (G2583_4720); 6-phosphofructokinase 2: pfkB (G2583_2169).
- 6-Phospho-D-gluconate <=> 2-Dehydro-3-deoxy-6-phospho-D-gluconate. 6-Phospho-D-gluconate <=> 2-Dehydro-3-deoxy-6-phospho-D-gluconate + H2O (R02036, EC 4.2.1.12). Catalysed by phosphogluconate dehydratase: edd (G2583_2303).
- Oxaloacetate <=> Phosphoenolpyruvate. ATP + Oxaloacetate <=> ADP + Phosphoenolpyruvate + CO2 (R00341, EC 4.1.1.49). Catalysed by phosphoenolpyruvate carboxykinase (ATP): pck (G2583_4100).
- (S)-Malate <=> Pyruvate + CO2. (S)-Malate + NADP+ <=> Pyruvate + CO2 + NADPH + H+ (R00216, EC 1.1.1.40). Catalysed by malate dehydrogenase (oxaloacetate-decarboxylating)(NADP+): maeB (G2583_2985).
- Acetaldehyde <=> Acetate. Acetaldehyde + NADP+ + H2O <=> Acetate + NADPH + H+ (R00711, EC 1.2.1.-). Catalysed by aldehyde dehydrogenase: aldB (G2583_4323).
- Ethylene glycol <=> Glycolaldehyde. Ethylene glycol + NAD+ <=> Glycolaldehyde + NADH + H+ (R01781, EC 1.1.1.77). Catalysed by lactaldehyde reductase: fucO (G2583_3452).
- Glycolaldehyde <=> Glycolate. Glycolaldehyde + NAD+ + H2O <=> Glycolate + NADH + H+ (R01333, EC 1.2.1.21). Catalysed by lactaldehyde dehydrogenase / glycolaldehyde dehydrogenase: aldA (G2583_1777).
- Glycolate <=> Glyoxylate. Glycolate + NADP+ <=> Glyoxylate + NADPH + H+ (R00465, EC 1.1.1.79). Catalysed by glyoxylate/hydroxypyruvate/2-ketogluconate reductase: ghrB; glyoxylate/hydroxypyruvate reductase: ghrA.
- Glycolate <=> Glyoxylate. Glycolate + Oxygen <=> Glyoxylate + Hydrogen peroxide (R00475, EC 1.1.3.15). Catalysed by glycolate dehydrogenase FAD-linked subunit: glcD (G2583_3698); glycolate dehydrogenase FAD-binding subunit: glcE (G2583_3697); glycolate dehydrogenase iron-sulfur subunit: glcF (G2583_3696).
- Glycolate <=> Glyoxylate. Glycolate + Acceptor <=> Glyoxylate + Reduced acceptor (R00476, EC 1.1.99.14). Catalysed by glycolate dehydrogenase FAD-linked subunit: glcD; glycolate dehydrogenase FAD-binding subunit: glcE; glycolate dehydrogenase iron-sulfur subunit: glcF.
- Succinate + 2-Hydroxy-2,4-pentadienoate <=> 2-Hydroxy-6-oxonona-2,4-diene-1,9-dioate. 2-Hydroxy-2,4-pentadienoate + Succinate <=> 2-Hydroxy-6-oxonona-2,4-diene-1,9-dioate + H2O (R02603, EC 3.7.1.14). Catalysed by 2-hydroxy-6-oxonona-2,4-dienedioate hydrolase: mhpC.
- (S)-Malate <=> Glyoxylate. (S)-Malate + CoA <=> Acetyl-CoA + H2O + Glyoxylate (R00472, EC 2.3.3.9). Catalysed by malate synthase: glcB (G2583_3694), aceB (G2583_4831).
- Pyruvate <=> Phosphoenolpyruvate. ATP + Pyruvate <=> ADP + Phosphoenolpyruvate (R00200, EC 2.7.1.40). Catalysed by pyruvate kinase: pykF (G2583_2071), pykA (G2583_2306).
- Pyruvate <=> Acetyl-CoA. Pyruvate + CoA + NAD+ <=> Acetyl-CoA + CO2 + NADH + H+ (R00209, EC 1.2.1.104). Catalysed by pyruvate dehydrogenase E1 component: aceE (G2583_0118); dihydrolipoyl dehydrogenase: lpd (G2583_0120); pyruvate dehydrogenase E2 component (dihydrolipoyllysine-residue acetyltransferase): aceF (G2583_0119).
- Pyruvate <=> Acetyl-CoA. Acetyl-CoA + Formate <=> CoA + Pyruvate (R00212, EC 2.3.1.54). Catalysed by formate C-acetyltransferase: pflB (G2583_1138), tdcE (G2583_3836).
- Succinate semialdehyde <=> Succinate. Succinate semialdehyde + NAD+ + H2O <=> Succinate + NADH + H+ (R00713, EC 1.2.1.16, 1.2.1.24). Catalysed by succinate-semialdehyde dehydrogenase / glutarate-semialdehyde dehydrogenase: gabD; succinate-semialdehyde dehydrogenase: yneI (G2583_1890).
